Pathway: Ribosome - Curtobacterium sp. C1
KEGG pathway curz03010
Organism: Curtobacterium sp. C1 (Prokaryotes > Bacteria > Actinomycetota > Curtobacterium)
Genes are placed on KEGG's reference pathway by orthology. The organism may not use every step.
Only part of this genome's gene assignments is listed here.
Class: Genetic Information Processing > Translation

Genes:
  rplA (LQK89_11350): large subunit ribosomal protein L1 [K02863]
  rplJ (LQK89_11290): large subunit ribosomal protein L10 [K02864]
  rplK (LQK89_11355): large subunit ribosomal protein L11 [K02867]
  rplM (LQK89_15465): 50S ribosomal protein L13 [K02871]
  rplN (LQK89_15600): large subunit ribosomal protein L14 [K02874]
  rplO (LQK89_15560): large subunit ribosomal protein L15 [K02876]
  rplP (LQK89_15615): large subunit ribosomal protein L16 [K02878]
  rplQ (LQK89_15510): large subunit ribosomal protein L17 [K02879]
  rplR (LQK89_15575): large subunit ribosomal protein L18 [K02881]
  rplT (LQK89_14280): large subunit ribosomal protein L20 [K02887]
  rplU (LQK89_05270): large subunit ribosomal protein L21 [K02888]
  rplV (LQK89_15625): large subunit ribosomal protein L22 [K02890]
  rplW (LQK89_15640): large subunit ribosomal protein L23 [K02892]
  rplX (LQK89_15595): large subunit ribosomal protein L24 [K02895]
  LQK89_03885: 50S ribosomal protein L25/general stress protein Ctc [K02897]
  rpmA (LQK89_05275): large subunit ribosomal protein L27 [K02899]
  rpmB (LQK89_01610): large subunit ribosomal protein L28 [K02902]
  rplC (LQK89_15650): large subunit ribosomal protein L3 [K02906]
  rpmD (LQK89_15565): large subunit ribosomal protein L30 [K02907]
  rpmF (LQK89_10125): large subunit ribosomal protein L32 [K02911]
  rpmG (LQK89_01615): large subunit ribosomal protein L33 [K02913]
  rpmH (LQK89_16725): large subunit ribosomal protein L34 [K02914]
  rpmI (LQK89_14285): large subunit ribosomal protein L35 [K02916]
  ykgO (LQK89_12135): large subunit ribosomal protein L36 [K02919]
  rpmJ (LQK89_15530): large subunit ribosomal protein L36 [K02919]
  rplE (LQK89_15590): large subunit ribosomal protein L5 [K02931]
  rplL (LQK89_11285): large subunit ribosomal protein L7/L12 [K02935]
  rplI (LQK89_16635): large subunit ribosomal protein L9 [K02939]
  rpsA (LQK89_08960): small subunit ribosomal protein S1 [K02945]
  rpsK (LQK89_15520): small subunit ribosomal protein S11 [K02948]
  rpsL (LQK89_15685): small subunit ribosomal protein S12 [K02950]
  rpsM (LQK89_15525): small subunit ribosomal protein S13 [K02952]
  rpsN (LQK89_01620): small subunit ribosomal protein S14 [K02954]
  rpsO (LQK89_05490): small subunit ribosomal protein S15 [K02956]
  rpsP (LQK89_10065): small subunit ribosomal protein S16 [K02959]
  rpsQ (LQK89_15605): small subunit ribosomal protein S17 [K02961]
  rpsR (LQK89_16640): small subunit ribosomal protein S18 [K02963]
  rpsS (LQK89_15630): small subunit ribosomal protein S19 [K02965]
  rpsB (LQK89_09985): small subunit ribosomal protein S2 [K02967]
  rpsC (LQK89_15620): small subunit ribosomal protein S3 [K02982]
  rpsD (LQK89_09245): small subunit ribosomal protein S4 [K02986]
  rpsE (LQK89_15570): small subunit ribosomal protein S5 [K02988]
  rpsF (LQK89_16650): small subunit ribosomal protein S6 [K02990]
  rpsG (LQK89_15680): small subunit ribosomal protein S7 [K02992]
  rpsH (LQK89_15585): small subunit ribosomal protein S8 [K02994]
  rpsI (LQK89_15460): small subunit ribosomal protein S9 [K02996]
